# Glutathione metabolism - Xanthomonas citri subsp. citri Aw12879
KEGG pathway xci00480
Organism: Xanthomonas citri subsp. citri Aw12879 (Prokaryotes > Bacteria > other Gammaproteobacteria > Xanthomonas)
Genes are placed on KEGG's reference pathway by orthology. The organism may not use every step.
Class: Metabolism > Metabolism of other amino acids

Glutathione biosynthesis, glutamate => glutathione (module M00118, complete in this genome)
1) L-Glutamate => gamma-L-Glutamyl-L-cysteine. ATP + L-Glutamate + L-Cysteine <=> ADP + Orthophosphate + gamma-L-Glutamyl-L-cysteine (R00894, EC 6.3.2.2). Catalysed by glutamate---cysteine ligase: gshA (XCAW_03854).
2) gamma-L-Glutamyl-L-cysteine => Glutathione. ATP + gamma-L-Glutamyl-L-cysteine + Glycine <=> ADP + Orthophosphate + Glutathione (R00497, EC 6.3.2.3). Catalysed by glutathione synthase: gshB (XCAW_03390).

Further reactions
NADPH + Glutathione disulfide => NADP+ + Glutathione. 2 Glutathione + NADP+ <=> Glutathione disulfide + NADPH + H+ (R00115, EC 1.8.1.7). Catalysed by glutathione reductase (NADPH): lpd (XCAW_01423).
Glutathione => Glutathione disulfide. Hydrogen peroxide + 2 Glutathione <=> Glutathione disulfide + 2 H2O (R00274, EC 1.11.1.9). Catalysed by glutathione peroxidase: btuE (XCAW_02776), btuE (XCAW_02886), btuE (XCAW_04718).
Glutathione => Cys-Gly + L-Glutamate. Glutathione + H2O <=> Cys-Gly + L-Glutamate (R00494, EC 3.4.19.13). Catalysed by gamma-glutamyltranspeptidase / glutathione hydrolase: ggt (XCAW_02200), ggt (XCAW_04144).
Cys-Gly => Glycine + L-Cysteine. Cys-Gly + H2O <=> L-Cysteine + Glycine (R00899, EC 3.4.11.1). Catalysed by leucyl aminopeptidase: pepB (XCAW_00315), pepB (XCAW_04255).
Glutathione + L-Amino acid => (5-L-Glutamyl)-L-amino acid + Cys-Gly. Glutathione + L-Amino acid <=> Cys-Gly + (5-L-Glutamyl)-L-amino acid (R01262, EC 2.3.2.2). Catalysed by gamma-glutamyltranspeptidase / glutathione hydrolase: ggt.
RX + Glutathione => R-S-Glutathione. RX + Glutathione <=> Halide + R-S-Glutathione (R03522, EC 2.5.1.18). Catalysed by glutathione S-transferase: gst (XCAW_02059), gst (XCAW_02133), gst (XCAW_02869), gst (XCAW_02882), gst (XCAW_03052), XCAW_03491, gst (XCAW_03575), gst (XCAW_03686), gst (XCAW_04579), gst (XCAW_04724).
R-S-Glutathione => R-S-Cysteinylglycine + L-Glutamate. R-S-Glutathione + H2O <=> R-S-Cysteinylglycine + L-Glutamate (R03916, EC 2.3.2.2). Catalysed by gamma-glutamyltranspeptidase / glutathione hydrolase: ggt.
R-S-Cysteinylglycine => S-Substituted L-cysteine + Glycine. R-S-Cysteinylglycine + H2O <=> S-Substituted L-cysteine + Glycine (R04951, EC 3.4.11.1). Catalysed by leucyl aminopeptidase: pepB.
Glutathione => Glutathione disulfide. 2 Glutathione + ROOH <=> Glutathione disulfide + H2O + ROH (R12578, EC 1.11.1.27). Catalysed by glutaredoxin/glutathione-dependent peroxiredoxin: aHP1 (XCAW_01251).
NADP+ => NADPH. Isocitrate + NADP+ <=> 2-Oxoglutarate + CO2 + NADPH + H+ (R00267, EC 1.1.1.42). Catalysed by isocitrate dehydrogenase: icd (XCAW_04595).
NADP+ => NADPH. 6-Phospho-D-gluconate + NADP+ <=> D-Ribulose 5-phosphate + CO2 + NADPH + H+ (R01528, EC 1.1.1.44). Catalysed by 6-phosphogluconate dehydrogenase: gnd (XCAW_03901).
NADP+ => NADPH. beta-D-Glucose 6-phosphate + NADP+ <=> D-Glucono-1,5-lactone 6-phosphate + NADPH + H+ (R02736, EC 1.1.1.363, 1.1.1.49). Catalysed by glucose-6-phosphate 1-dehydrogenase: zwf (XCAW_00219), zwf (XCAW_01751).
Putrescine => Spermidine. S-Adenosylmethioninamine + Putrescine <=> 5'-Methylthioadenosine + Spermidine (R01920, EC 2.5.1.16). Catalysed by spermidine synthase: speE (XCAW_00354).
Cadaverine => Aminopropylcadaverine. S-Adenosylmethioninamine + Cadaverine <=> 5'-Methylthioadenosine + Aminopropylcadaverine (R08359, EC 2.5.1.16). Catalysed by spermidine synthase: speE.

Modules complete in this genome
Glutathione biosynthesis, glutamate => glutathione (M00118)
